EMBL GEMs Clostridium asparagiforme DSM 15981: Membrane Lipid Metabolism
Organism: Clostridium asparagiforme DSM 15981
36 reactions and 11 genes.
The model file names no subsystems; reactions are grouped by the subsystem or pathway that their identifiers have in BiGG, VMH, KEGG or MetaCyc, so a group may be only a fragment of its pathway.

1. Acyl-CoA dehydrogenase (butanoyl-CoA) (ACOAD1f), EC 1.3.99.3
   Butanoyl-CoA + FAD <=> Crotonoyl-CoA + FADH2  (cytosol)
   Genes: WP_007707154.1

2. 3-hydroxyacyl-CoA dehydratase (3-hydroxybutanoyl-CoA) (ECOAH1), EC 4.2.1.55
   (S)-3-Hydroxybutanoyl-CoA <=> Crotonoyl-CoA + H2O  (cytosol)
   Genes: NQ535_RS01970

3. Acyl-CoA dehydrogenase (hexanoyl-CoA) (ACOAD2f), EC 1.3.99.3
   FAD + Hexanoyl-CoA (n-C6:0CoA) <=> FADH2 + Trans-Hex-2-enoyl-CoA  (cytosol)
   Genes: WP_007707154.1

4. 3-hydroxyacyl-CoA dehydratase (3-hydroxyhexanoyl-CoA) (ECOAH2), EC 4.2.1.74
   (S)-3-Hydroxyhexanoyl-CoA <=> H2O + Trans-Hex-2-enoyl-CoA  (cytosol)
   Genes: NQ535_RS01970

5. Acyl-CoA dehydrogenase (octanoyl-CoA) (ACOAD3f), EC 1.3.99.3
   FAD + Octanoyl-CoA (n-C8:0CoA) <=> FADH2 + Trans-Oct-2-enoyl-CoA  (cytosol)
   Genes: WP_007707154.1

6. 3-hydroxyacyl-CoA dehydratase (3-hydroxyoctanoyl-CoA) (ECOAH3), EC 4.2.1.74
   (S)-3-Hydroxyoctanoyl-CoA <=> H2O + Trans-Oct-2-enoyl-CoA  (cytosol)
   Genes: NQ535_RS01970

7. Acyl-CoA dehydrogenase (decanoyl-CoA) (ACOAD4f), EC 1.3.99.3
   Decanoyl-CoA (n-C10:0CoA) + FAD <=> Trans-Dec-2-enoyl-CoA + FADH2  (cytosol)
   Genes: WP_007707154.1

8. 3-hydroxyacyl-CoA dehydratase (3-hydroxydecanoyl-CoA) (ECOAH4), EC 4.2.1.74
   (S)-3-Hydroxydecanoyl-CoA <=> Trans-Dec-2-enoyl-CoA + H2O  (cytosol)
   Genes: NQ535_RS01970

9. Acyl-CoA dehydrogenase (dodecanoyl-CoA) (ACOAD5f), EC 1.3.99.3
   Dodecanoyl-CoA (n-C12:0CoA) + FAD => Trans-Dodec-2-enoyl-CoA + FADH2  (cytosol)
   Genes: WP_007707154.1

10. 3-hydroxyacyl-CoA dehydratase (3-hydroxydodecanoyl-CoA) (ECOAH5), EC 4.2.1.74
   (S)-3-Hydroxydodecanoyl-CoA <=> Trans-Dodec-2-enoyl-CoA + H2O  (cytosol)
   Genes: NQ535_RS01970

11. Acyl-CoA dehydrogenase (tetradecanoyl-CoA) (ACOAD6f), EC 1.3.99.3
   FAD + Tetradecanoyl-CoA (n-C14:0CoA) <=> FADH2 + Trans-Tetradec-2-enoyl-CoA  (cytosol)
   Genes: WP_007707154.1

12. 3-cis-2-trans-enoyl-CoA isomerase (CTECOAI6), EC 5.3.3.8
   Tetradecenoyl-CoA (n-C14:1CoA) <=> Trans-Tetradec-2-enoyl-CoA  (cytosol)
   Genes: NQ535_RS01970 or WP_007714127.1

13. 3-hydroxyacyl-CoA dehydratase (3-hydroxytetradecanoyl-CoA) (ECOAH6), EC 4.2.1.74
   (S)-3-Hydroxytetradecanoyl-CoA <=> H2O + Trans-Tetradec-2-enoyl-CoA  (cytosol)
   Genes: NQ535_RS01970

14. Acyl-CoA dehydrogenase (octadecanoyl-CoA) (ACOAD8f)
   FAD + Stearoyl-CoA (n-C18:0CoA) <=> FADH2 + Trans-Octadec-2-enoyl-CoA  (cytosol)
   Genes: WP_007707154.1

15. 3-cis-2-trans-enoyl-CoA isomerase (CTECOAI8), EC 5.3.3.8
   Octadecenoyl-CoA (n-C18:1CoA) <=> Trans-Octadec-2-enoyl-CoA  (cytosol)
   Genes: NQ535_RS01970 or WP_007714127.1

16. 3-hydroxyacyl-CoA dehydratase (3-hydroxyoctadecanoyl-CoA) (ECOAH8), EC 4.2.1.134
   (S)-3-Hydroxyoctadecanoyl-CoA <=> H2O + Trans-Octadec-2-enoyl-CoA  (cytosol)
   Genes: NQ535_RS01970

17. 3-cis-2-trans-enoyl-CoA isomerase (CTECOAI7), EC 5.3.3.8
   Hexadecenoyl-CoA (n-C16:1CoA) <=> Trans-Hexadec-2-enoyl-CoA  (cytosol)
   Genes: NQ535_RS01970 or WP_007714127.1

18. Acyl-CoA dehydrogenase (hexadecanoyl-CoA) (ACOAD7f), EC 1.3.99.3
   FAD + Palmitoyl-CoA (n-C16:0CoA) <=> FADH2 + Trans-Hexadec-2-enoyl-CoA  (cytosol)
   Genes: WP_007707154.1

19. 3-hydroxyacyl-CoA dehydratase (3-hydroxyhexadecanoyl-CoA) (ECOAH7), EC 4.2.1.74
   (S)-3-Hydroxyhexadecanoyl-CoA <=> H2O + Trans-Hexadec-2-enoyl-CoA  (cytosol)
   Genes: NQ535_RS01970

20. 3-hydroxyacyl-CoA dehydrogenase (acetoacetyl-CoA) (HACD1i), EC 1.1.1.35
   (S)-3-Hydroxybutanoyl-CoA + NAD+ => Acetoacetyl-CoA + H+ + NADH  (cytosol)
   Genes: WP_007714127.1

21. 3-hydroxyacyl-CoA dehydrogenase (3-oxohexanoyl-CoA) (HACD2i), EC 1.1.1.35
   (S)-3-Hydroxyhexanoyl-CoA + NAD+ => 3-Oxohexanoyl-CoA + H+ + NADH  (cytosol)
   Genes: WP_007714127.1

22. Acetyl-CoA C-acyltransferase (butanoyl-CoA) (r) (ACACT2r), EC 2.3.1.9
   Acetyl-CoA + Butanoyl-CoA <=> 3-Oxohexanoyl-CoA + CoA  (cytosol)

23. 3-hydroxyacyl-CoA dehydrogenase (3-oxooctanoyl-CoA) (HACD3i), EC 1.1.1.35
   (S)-3-Hydroxyoctanoyl-CoA + NAD+ => 3-Oxooctanoyl-CoA + H+ + NADH  (cytosol)
   Genes: WP_007714127.1

24. 3-hydroxyacyl-CoA dehydrogenase (3-oxodecanoyl-CoA) (HACD4i), EC 1.1.1.35
   (S)-3-Hydroxydecanoyl-CoA + NAD+ => 3-Oxodecanoyl-CoA + H+ + NADH  (cytosol)
   Genes: WP_007714127.1

25. 3-hydroxyacyl-CoA dehydrogenase (3-oxododecanoyl-CoA) (HACD5i), EC 1.1.1.35
   (S)-3-Hydroxydodecanoyl-CoA + NAD+ => 3-Oxododecanoyl-CoA + H+ + NADH  (cytosol)
   Genes: WP_007714127.1

26. 3-hydroxyacyl-CoA dehydrogenase (3-oxotetradecanoyl-CoA) (HACD6i), EC 1.1.1.35
   (S)-3-Hydroxytetradecanoyl-CoA + NAD+ => 3-Oxotetradecanoyl-CoA + H+ + NADH  (cytosol)
   Genes: WP_007714127.1

27. 3-hydroxyacyl-CoA dehydrogenase (3-oxohexadecanoyl-CoA) (HACD7i), EC 1.1.1.35
   (S)-3-Hydroxyhexadecanoyl-CoA + NAD+ => 3-Oxohexadecanoyl-CoA + H+ + NADH  (cytosol)
   Genes: WP_007714127.1

28. Acetyl-CoA C-acyltransferase (tetradecanoyl-CoA) (r) (ACACT7r), EC 2.3.1.9
   Acetyl-CoA + Tetradecanoyl-CoA (n-C14:0CoA) <=> 3-Oxohexadecanoyl-CoA + CoA  (cytosol)

29. 3-hydroxyacyl-CoA dehydrogenase (3-oxooctadecanoyl-CoA) (HACD8i), EC 1.1.1.35
   (S)-3-Hydroxyoctadecanoyl-CoA + NAD+ => 3-Oxooctadecanoyl-CoA + H+ + NADH  (cytosol)
   Genes: WP_007714127.1

30. Acetyl-CoA acyltransferase (hexadecanoyl-CoA), (r) (ACACT8r)
   3-Oxooctadecanoyl-CoA + CoA <=> Acetyl-CoA + Palmitoyl-CoA (n-C16:0CoA)  (cytosol)

31. Acetyl-CoA carboxylase (ACCOAC), EC 6.4.1.2
   Acetyl-CoA + ATP + Bicarbonate => ADP + H+ + Malonyl-CoA + Phosphate  (cytosol)
   Genes: (NQ535_RS27720 and NQ535_RS27725 and accB) or (NQ535_RS27720 and NQ535_RS27725 and accB and NQ535_RS20075)

32. Malonyl-CoA-ACP transacylase (MCOATA), EC 2.3.1.86
   Acyl carrier protein + Malonyl-CoA <=> CoA + Malonyl-[acyl-carrier protein]  (cytosol)
   Genes: fabD or (fabD and acpP)

33. Beta-ketoacyl-ACP synthase (KAS14), EC 2.3.1.86
   Acetyl-ACP + H+ + Malonyl-[acyl-carrier protein] => Acyl carrier protein + Acetoacetyl-ACP + CO2  (cytosol)
   Genes: fabF or NQ535_RS27765

34. Acetyl-CoA ACP transacylase (ACOATA), EC 2.3.1.86
   Acyl carrier protein + Acetyl-CoA <=> Acetyl-ACP + CoA  (cytosol)
   Genes: NQ535_RS27765 or (acpP and NQ535_RS27765) or (acpP and NQ535_RS27765)

35. Beta-ketoacyl-ACP synthase (2) (KAS15), EC 2.3.1.180
   Acetyl-CoA + H+ + Malonyl-[acyl-carrier protein] => Acetoacetyl-ACP + CO2 + CoA  (cytosol)
   Genes: NQ535_RS27765

36. Malonyl-ACP decarboxylase (MACPD), EC 4.1.1.87
   H+ + Malonyl-[acyl-carrier protein] => Acetyl-ACP + CO2  (cytosol)
   Genes: NQ535_RS27765